Cardiolipin Biosynthesis CL(22:5(4Z,7Z,10Z,13Z,16Z)/18:4(6Z,9Z,12Z,15Z)/16:0/22:5(7Z,10Z,13Z,16Z,19Z)) (SMP0244660)

Organism: Homo sapiens
Category: Metabolite Pathway / Metabolic

Description
Cardiolipin (CL) is an important component of the inner mitochondrial membrane where it constitutes about 20% of the total lipid composition. It is essential for the optimal function of numerous enzymes that are involved in mitochondrial energy metabolism (Wikipedia). Cardiolipin biosynthesis occurs mainly in the mitochondria, but there also exists an alternative synthesis route for CDP-diacylglycerol that takes place in the endoplasmic reticulum. This second route may supplement this pathway. All membrane-localized enzymes are coloured dark green in the image. First, dihydroxyacetone phosphate (or glycerone phosphate) from glycolysis is used by the cytosolic enzyme glycerol-3-phosphate dehydrogenase [NAD(+)] to synthesize sn-glycerol 3-phosphate. Second, the mitochondrial outer membrane enzyme glycerol-3-phosphate acyltransferase esterifies an acyl-group to the sn-1 position of sn-glycerol 3-phosphate to form 1-acyl-sn-glycerol 3-phosphate (lysophosphatidic acid or LPA). Third, the enzyme 1-acyl-sn-glycerol-3-phosphate acyltransferase converts LPA into phosphatidic acid (PA or 1,2-diacyl-sn-glycerol 3-phosphate) by esterifying an acyl-group to the sn-2 position of the glycerol backbone. PA is then transferred to the inner mitochondrial membrane to continue cardiolipin synthesis. Fourth, magnesium-dependent phosphatidate cytidylyltransferase catalyzes the conversion of PA into CDP-diacylglycerol. Fifth, CDP-diacylglycerol--glycerol-3-phosphate 3-phosphatidyltransferase synthesizes phosphatidylglycerophosphate (PGP). Sixth, phosphatidylglycerophosphatase and protein-tyrosine phosphatase dephosphorylates PGP to form phosphatidylglycerol (PG). Last, cardiolipin synthase catalyzes the synthesis of cardiolipin by transferring a phosphatidyl group from a second CDP-diacylglycerol to PG. It requires a divalent metal cation cofactor.

Proteins
Glycerol-3-phosphate dehydrogenase [NAD(+)], cytoplasmic (GPD1, P21695); 1-Acyl-sn-glycerol-3-phosphate acyltransferase epsilon (AGPAT5, Q9NUQ2); Phosphatidate cytidylyltransferase 2 (CDS2, O95674); CDP-diacylglycerol--glycerol-3-phosphate 3-phosphatidyltransferase, mitochondrial (PGS1, Q32NB8); Phosphatidylglycerophosphatase and protein-tyrosine phosphatase 1 (PTPMT1, Q8WUK0); Cardiolipin synthase (CRLS1, Q9UJA2); Glycerol-3-phosphate acyltransferase

Genes in the diagram
GPAM

Metabolites
CDP-DG(16:0/22:5(7Z,10Z,13Z,16Z,19Z)); Coenzyme A; Cytidine monophosphate; Cytidine triphosphate; Dihydroxyacetone phosphate; Glycerol 3-phosphate; Hydrogen Ion; LysoPA(22:5(4Z,7Z,10Z,13Z,16Z)/0:0); NAD; NADH; Osbondoyl-CoA; PA(22:5(4Z,7Z,10Z,13Z,16Z)/18:4(6Z,9Z,12Z,15Z)); PG(16:0/16:0); Phosphate; Pyrophosphate; Stearidonoyl-CoA; Water

Reactions among these elements
1. Dihydroxyacetone phosphate + NADH => Glycerol 3-phosphate + NAD; catalysed by Glycerol-3-phosphate dehydrogenase [NAD(+)], cytoplasmic (GPD1)
2. Osbondoyl-CoA + Glycerol 3-phosphate => Coenzyme A + LysoPA(22:5(4Z,7Z,10Z,13Z,16Z)/0:0); catalysed by Glycerol-3-phosphate acyltransferase (GPAM)

References
PMID 16678169, PMID 21173190, PMID 22409430, PMID 16460752, PMID 24549054, PMID 7772607, PMID 14702039, PMID 17974005